Path2Models BMID000000140421: Nicotinate and nicotinamide metabolism
Organism: Acidithiobacillus ferrooxidans (strain ATCC 53993)
13 reactions and 13 genes.
The model assigns no subsystems; reactions are grouped by the KEGG pathway of their KEGG reaction, so a group may be only a fragment of its pathway. Arrows are two-way because the pipeline did not curate directions.

1. L-aspartate:oxygen oxidoreductase (MNXR55085_i), EC 1.4.3.16
   H(+) + hydrogen peroxide + Iminoaspartate <-> dioxygen + L-aspartate(1-)  (intracellular)
   Genes: Lferr_1114 or MetaCyc_GHE0_1137_MONOMER

2. L-aspartate:NADP+ oxidoreductase (deaminating) (MNXR60407_i), EC 1.4.1.21
   H(+) + H(+) + Iminoaspartate + NADPH <-> L-aspartate(1-) + NADP(+)  (intracellular)
   Genes: Lferr_1114

3. L-aspartate:NAD+ oxidoreductase (deaminating) (MNXR55081_i), EC 1.4.1.21
   H(+) + H(+) + NADH(2-) + Iminoaspartate <-> L-aspartate(1-) + NAD(+)  (intracellular)
   Genes: Lferr_1114

4. Deamido-NAD+:L-glutamine amido-ligase (AMP-forming) (MNXR33034_i), EC 6.3.1.5, 6.3.5.1
   H2O + ATP + deamido-NAD(2-) + L-glutamine zwitterion <-> H(+) + diphosphate(3-) + AMP + NAD(+) + L-glutamate  (intracellular)
   Genes: Lferr_0590 or MetaCyc_GHE0_603_MONOMER

5. ATP:nicotinamide-nucleotide adenylyltransferase (MNXR3827_i), EC 2.7.7.1, 2.7.7.18
   H(+) + ATP + beta-nicotinamide D-ribonucleotide <-> diphosphate(3-) + NAD(+)  (intracellular)
   Genes: Lferr_2561

6. ATP:NAD+ 2'-phosphotransferase (MNXR3759_i), EC 2.7.1.23
   H(+) + NADP(+) + ADP <-> ATP + NAD(+)  (intracellular)
   Genes: Lferr_0612 or MetaCyc_GHE0_625_MONOMER

7. deamido-NAD+:ammonia ligase (AMP-forming) (MNXR3769_i), EC 6.3.1.5, 6.3.5.1
   H(+) + diphosphate(3-) + AMP + NAD(+) <-> NH4(+) + ATP + deamido-NAD(2-)  (intracellular)
   Genes: Lferr_0590 or MetaCyc_GHE0_603_MONOMER

8. ATP:nicotinamide-nucleotide adenylyltransferase (MNXR3836_i), EC 2.7.7.1, 2.7.7.18
   H(+) + nicotinate beta-D-ribonucleotide + ATP <-> diphosphate(3-) + deamido-NAD(2-)  (intracellular)
   Genes: Lferr_2561 or MetaCyc_GHE0_2611_MONOMER

9. Nicotinate-nucleotide:pyrophosphate phosphoribosyltransferase (carboxylating) (MNXR55770_i), EC 2.4.2.19
   2 H(+) + 5-phosphoribosyl diphosphate + quinolinate(2-) <-> diphosphate(3-) + CO(2) + nicotinate beta-D-ribonucleotide  (intracellular)
   Genes: Lferr_1862 or MetaCyc_GHE0_1897_MONOMER

10. Nicotinate D-ribonucleotide phosphohydrolase (MNXR3870_i), EC 3.1.3.5
   nicotinate beta-D-ribonucleotide + H2O <-> beta-D-ribosylnicotinate + phosphate  (intracellular)
   Genes: Lferr_0628

11. NADPH:NAD+ oxidoreductase (MNXR3771_i), EC 1.6.1.1, 1.6.1.2
   NADPH + NAD(+) <-> NADH(2-) + NADP(+)  (intracellular)
   Genes: Lferr_0612

12. glycerone phosphate:iminosuccinate alkyltransferase (cyclizing) (MNXR55871_i), EC 2.5.1.72
   Iminoaspartate + glycerone phosphate <-> 2 H2O + quinolinate(2-) + phosphate  (intracellular)
   Genes: Lferr_0058 or MetaCyc_GHE0_58_MONOMER

13. Nicotinamide ribonucleotide phosphohydrolase (MNXR15016_i), EC 3.1.3.5
   H2O + beta-nicotinamide D-ribonucleotide <-> beta-nicotinamide D-riboside + phosphate  (intracellular)
   Genes: Lferr_0628

Genes: Lferr_1114, MetaCyc_GHE0_1137_MONOMER, Lferr_0058, MetaCyc_GHE0_58_MONOMER, Lferr_1862, MetaCyc_GHE0_1897_MONOMER, Lferr_0628, Lferr_2561, MetaCyc_GHE0_2611_MONOMER, Lferr_0590, MetaCyc_GHE0_603_MONOMER, Lferr_0612, MetaCyc_GHE0_625_MONOMER